One subsystem of E. coli iJR904 (bioasp/meneco-pp), a genome-scale metabolic model of an organism or community that the file does not name: 4 reactions.
The model file names no subsystems; reactions are grouped by the subsystem or pathway that their identifiers have in BiGG, VMH, KEGG or MetaCyc, so a group may be only a fragment of its pathway.

reaction | equation | compartment | EC | gene rule | PMID
Glutaminase | gln-L + H2O → glu-L + Ammonium | cytosol | 1.4.1.13, 1.4.7.1, 3.5.1.2 | - | -
Glutamate Decarboxylase | glu-L + H+ → CO2 + 4-Aminobutanoate | cytosol | 4.1.1.15 | - | -
Glutamate dehydrogenase (NADP) | glu-L + H2O + NADP+ ⇌ H+ + 2-Oxoglutarate + NADPH + Ammonium | cytosol | 1.4.1.13, 1.4.1.3, 1.4.1.4 | - | -
Glutamate synthase (NADPH) | 2-Oxoglutarate + gln-L + H+ + NADPH → NADP+ + 2 glu-L | cytosol | 1.4.1.13 | - | -

Subsystem: Glutamate metabolism